# Alanine, aspartate and glutamate metabolism - Klebsiella pneumoniae subsp. pneumoniae KPNIH10
KEGG pathway kpc00250
Organism: Klebsiella pneumoniae subsp. pneumoniae KPNIH10 (Prokaryotes > Bacteria > Enterobacteria > Klebsiella)
The steps and any description are KEGG's general ones. This genome's genes are matched to them by orthology.
Class: Metabolism > Amino acid metabolism

[GABA (gamma-Aminobutyrate) shunt (module M00027, partly present)]
1) L-Glutamate => 4-Aminobutanoate. Reaction R00261. No gene is listed for this step.
2) 4-Aminobutanoate <=> Succinate semialdehyde. 4-Aminobutanoate + 2-Oxoglutarate <=> Succinate semialdehyde + L-Glutamate (R01648, EC 2.6.1.19). Catalysed by 4-aminobutyrate aminotransferase: KPNIH10_24785; 4-aminobutyrate aminotransferase / (S)-3-amino-2-methylpropionate transaminase / 5-aminovalerate transaminase: KPNIH10_04930.
3) Succinate semialdehyde => Succinate. Succinate semialdehyde + NAD+ + H2O <=> Succinate + NADH + H+ (R00713, EC 1.2.1.16, 1.2.1.24). Catalysed by succinate-semialdehyde dehydrogenase / glutarate-semialdehyde dehydrogenase: KPNIH10_03165, gabD (KPNIH10_04935), gabD (KPNIH10_09450); succinate-semialdehyde dehydrogenase: KPNIH10_12775. Alternatively: Succinate semialdehyde + NADP+ + H2O <=> Succinate + NADPH + H+ (R00714, EC 1.2.1.16, 1.2.1.79). Catalysed by succinate-semialdehyde dehydrogenase / glutarate-semialdehyde dehydrogenase: KPNIH10_03165, gabD; succinate-semialdehyde dehydrogenase: KPNIH10_12775.

[Further reactions]
L-Glutamate <=> Ammonia + 2-Oxoglutarate. L-Glutamate + NAD+ + H2O <=> 2-Oxoglutarate + Ammonia + NADH + H+ (R00243, EC 1.4.1.3). Catalysed by glutamate dehydrogenase (NAD(P)+): KPNIH10_11975.
L-Glutamate <=> Ammonia + 2-Oxoglutarate. L-Glutamate + NADP+ + H2O <=> 2-Oxoglutarate + Ammonia + NADPH + H+ (R00248, EC 1.4.1.13, 1.4.1.3, 1.4.1.4). Catalysed by glutamate dehydrogenase (NAD(P)+): KPNIH10_11975; glutamate dehydrogenase (NADP+): KPNIH10_10450; glutamate synthase (NADPH) large chain: gltB (KPNIH10_23705); glutamate synthase (NADPH) small chain: KPNIH10_23710.
L-Glutamine + 2-Oxoglutarate => L-Glutamate. 2 L-Glutamate + NADP+ <=> L-Glutamine + 2-Oxoglutarate + NADPH + H+ (R00114, EC 1.4.1.13). Catalysed by glutamate synthase (NADPH) large chain: gltB; glutamate synthase (NADPH) small chain: KPNIH10_23710.
L-Glutamate => L-Glutamine. ATP + L-Glutamate + Ammonia <=> ADP + Orthophosphate + L-Glutamine (R00253, EC 6.3.1.2). Catalysed by glutamine synthetase: glnA (KPNIH10_00155).
L-Glutamine => Ammonia + L-Glutamate. L-Glutamine + H2O <=> L-Glutamate + Ammonia (R00256, EC 3.5.1.2, 6.3.5.5). Catalysed by glutaminase: KPNIH10_12780; carbamoyl-phosphate synthase large subunit: carB (KPNIH10_03825); carbamoyl-phosphate synthase small subunit: KPNIH10_03820.
L-Glutamine => Carbamoyl phosphate. 2 ATP + L-Glutamine + HCO3- + H2O <=> 2 ADP + Orthophosphate + L-Glutamate + Carbamoyl phosphate (R00575, EC 6.3.5.5). Catalysed by carbamoyl-phosphate synthase large subunit: carB; carbamoyl-phosphate synthase small subunit: KPNIH10_03820.
2-Oxoglutaramate => 2-Oxoglutarate. 2-Oxoglutaramate + H2O <=> 2-Oxoglutarate + Ammonia (R00269, EC 3.5.1.3). Catalysed by omega-amidase: KPNIH10_04825.
L-Glutamine => D-Glucosamine 6-phosphate. L-Glutamine + D-Fructose 6-phosphate <=> L-Glutamate + D-Glucosamine 6-phosphate (R00768, EC 2.6.1.16). Catalysed by glutamine---fructose-6-phosphate transaminase (isomerizing): KPNIH10_26320.
L-Glutamine => 5-Phosphoribosylamine. 5-Phosphoribosylamine + Diphosphate + L-Glutamate <=> L-Glutamine + 5-Phospho-alpha-D-ribose 1-diphosphate + H2O (R01072, EC 2.4.2.14). Catalysed by amidophosphoribosyltransferase: KPNIH10_18395.
L-Alanine <=> Pyruvate. L-Alanine + 2-Oxoglutarate <=> Pyruvate + L-Glutamate (R00258, EC 2.6.1.2). Catalysed by alanine-synthesizing transaminase: KPNIH10_18290.
2-Oxosuccinamate => Oxaloacetate. 2-Oxosuccinamate + H2O <=> Oxaloacetate + Ammonia (R00348, EC 3.5.1.3). Catalysed by omega-amidase: KPNIH10_04825.
L-Aspartate <=> Oxaloacetate. L-Aspartate + 2-Oxoglutarate <=> Oxaloacetate + L-Glutamate (R00355, EC 2.6.1.1). Catalysed by aspartate aminotransferase: KPNIH10_09210.
L-Aspartate => Oxaloacetate. L-Aspartate + H2O + Oxygen <=> Oxaloacetate + Ammonia + Hydrogen peroxide (R00357, EC 1.4.3.16). Catalysed by L-aspartate oxidase: KPNIH10_19660.
L-Aspartate => L-Asparagine. ATP + L-Aspartate + Ammonia <=> AMP + Diphosphate + L-Asparagine (R00483, EC 6.3.1.1). Catalysed by aspartate--ammonia ligase: KPNIH10_00015.
L-Asparagine => L-Aspartate. L-Asparagine + H2O <=> L-Aspartate + Ammonia (R00485, EC 3.5.1.1). Catalysed by L-asparaginase: KPNIH10_10175, ansA (KPNIH10_10405); L-asparaginase / beta-aspartyl-peptidase: KPNIH10_08495.
L-Aspartate => Fumarate. L-Aspartate <=> Fumarate + Ammonia (R00490, EC 4.3.1.1). Catalysed by aspartate ammonia-lyase: aspA (KPNIH10_01935).
L-Aspartate <=> L-Asparagine. ATP + L-Aspartate + L-Glutamine + H2O <=> AMP + Diphosphate + L-Asparagine + L-Glutamate (R00578, EC 6.3.5.4). Catalysed by asparagine synthase (glutamine-hydrolysing): asnB (KPNIH10_07655).
L-Aspartate => N6-(1,2-Dicarboxyethyl)-AMP. GTP + IMP + L-Aspartate <=> GDP + Orthophosphate + N6-(1,2-Dicarboxyethyl)-AMP (R01135, EC 6.3.4.4). Catalysed by adenylosuccinate synthase: KPNIH10_02185.
N6-(1,2-Dicarboxyethyl)-AMP => Fumarate. N6-(1,2-Dicarboxyethyl)-AMP <=> Fumarate + AMP (R01083, EC 4.3.2.2). Catalysed by adenylosuccinate lyase: KPNIH10_10040.
L-Aspartate => N-Carbamoyl-L-aspartate. Carbamoyl phosphate + L-Aspartate <=> Orthophosphate + N-Carbamoyl-L-aspartate (R01397, EC 2.1.3.2). Catalysed by aspartate carbamoyltransferase catalytic subunit: KPNIH10_02580; aspartate carbamoyltransferase regulatory subunit: KPNIH10_02575.
L-Aspartate => N-(L-Arginino)succinate. ATP + L-Citrulline + L-Aspartate <=> AMP + Diphosphate + N-(L-Arginino)succinate (R01954, EC 6.3.4.5). Catalysed by argininosuccinate synthase: KPNIH10_23485.
N-(L-Arginino)succinate => Fumarate. N-(L-Arginino)succinate <=> Fumarate + L-Arginine (R01086, EC 4.3.2.1). Catalysed by argininosuccinate lyase: KPNIH10_00520.
